UDP-N-acetyl-D-galactosamine biosynthesis II in an organism or community that the file does not name
Subsystem of output_orthofinder_from_ec042 (PaulineGHG/aucomana), a genome-scale metabolic model of an organism or community that the file does not name. It holds 4 reactions and 4 genes.

1. Glucokinase
   D-glucopyranose + ATP -> D-glucopyranose 6-phosphate + ADP + H+  (cytosol)
   Genes: c2927

2. glucose-6-phosphate isomerase
   D-glucopyranose 6-phosphate <-> β-D-fructofuranose 6-phosphate  (cytosol)
   Genes: c4991

3. glucosamine-6-phosphate isomerase
   α-D-glucosamine 6-phosphate + H2O <-> β-D-fructofuranose 6-phosphate + ammonium  (cytosol)
   Genes: c0753

4. bifunctional protein GlmU [includes: UDP-N-acetylglucosamine pyrophosphorylase; glucosamine-1-phosphate N-acetyltransferase]
   UTP + H+ + N-acetyl-α-D-glucosamine 1-phosphate -> UDP-N-acetyl-α-D-glucosamine + diphosphate  (cytosol)
   Genes: c4655

Genes: c2927, c0753, c4655, c4991